De Novo Triacylglycerol Biosynthesis TG(20:0/i-21:0/21:0) (SMP0160023)

Organism: Bos taurus
Category: Metabolite Pathway / Metabolic
Propagated by homology from SMP0034340

Reactions among these elements:
1. Dihydroxyacetone phosphate + NADH => Glycerol 3-phosphate + NAD; enzyme: Glycerol-3-phosphate dehydrogenase [NAD(+)], cytoplasmic (GPD1)
2. Eicosanoyl-CoA + Glycerol 3-phosphate => Coenzyme A + LysoPA(20:0/0:0); enzyme: Glycerol-3-phosphate acyltransferase (GNPAT)
3. LysoPA(20:0/0:0) + Isoheneicosanoyl-CoA => Coenzyme A + PA(20:0/i-21:0); enzyme: 1-Acyl-sn-glycerol-3-phosphate acyltransferase (AGPAT1)
4. PA(20:0/i-21:0) + Water => DG(20:0/i-21:0/0:0) + Phosphate; enzyme: Phosphatidate phosphatase
5. DG(20:0/i-21:0/0:0) + Heneicosanoyl-CoA => TG(20:0/i-21:0/21:0) + Coenzyme A; enzyme: Diacylglycerol O-acyltransferase

Proteins:
Glycerol-3-phosphate dehydrogenase [NAD(+)], cytoplasmic (GPD1, Q5EA88)

Metabolites:
Coenzyme A; DG(20:0/i-21:0/0:0); Dihydroxyacetone phosphate; Eicosanoyl-CoA; Glycerol 3-phosphate; Heneicosanoyl-CoA; Hydrogen Ion; Isoheneicosanoyl-CoA; LysoPA(20:0/0:0); NAD; NADH; PA(20:0/i-21:0); Phosphate; TG(20:0/i-21:0/21:0); Water

Description:
A triglyceride (TG, triacylglycerol, TAG, or triacylglyceride) is an ester derived from glycerol and three fatty acids. Triglycerides are the main constituents of body fat in humans and other animals, as well as vegetable fat. They are also present in the blood to enable the bidirectional transference of adipose fat and blood glucose from the liver, and are a major component of human skin oils. (Wikipedia) De novo biosynthesis of triglycerides is also known as the phosphatidic acid pathway, and it is mainly associated with the liver and adipose tissue. All membrane-localized enzymes are coloured dark green in the image. First, dihydroxyacetone phosphate (or glycerone phosphate) from glycolysis is used by the cytosolic enzyme glycerol-3-phosphate dehydrogenase [NAD(+)] to synthesize sn-glycerol 3-phosphate. Second, the mitochondrial outer membrane enzyme glycerol-3-phosphate acyltransferase esterifies an acyl-group to the sn-1 position of sn-glycerol 3-phosphate to form 1-acyl-sn-glycerol 3-phosphate (lysophosphatidic acid or LPA). The next three steps are localized to the endoplasmic reticulum membrane. The enzyme 1-acyl-sn-glycerol-3-phosphate acyltransferase converts LPA into phosphatidic acid (1,2-diacyl-sn-glycerol 3-phosphate) by esterifying an acyl-group to the sn-2 position of the glycerol backbone. Next, magnesium-dependent phosphatidate phosphatase catalyzes the conversion of phosphatidic acid into diacylglycerol. Last, the enzyme diacylglycerol O-acyltransferase synthesizes triacylglycerol from diacylglycerol and a fatty acyl-CoA.

References:
PMID 16305752, PMID 16276094, PMID 11860120, PMID 19393038, PMID 11827942, PMID 12077321